One subsystem of Lactobacillus_apis_Hma11GF (mSoraya/microbial_interactions), a genome-scale metabolic model of Lactobacillus apis: 26 reactions and 1 gene.
The model file names no subsystems; reactions are grouped by the subsystem or pathway that their identifiers have in BiGG, VMH, KEGG or MetaCyc, so a group may be only a fragment of its pathway.

1. Acetyl-CoA C-acyltransferase (decanoyl-CoA) (r), EC 2.3.1.9
   3-Oxododecanoyl-CoA + CoA -> Acetyl-CoA + Decanoyl-CoA (n-C10:0CoA)  (cytosol)
   Genes: WP_046306402.1

2. Acetyl-CoA C-acetyltransferase, EC 2.3.1.9
   2 Acetyl-CoA <-> Acetoacetyl-CoA + CoA  (cytosol)
   Genes: WP_046306402.1

3. Acetyl-CoA C-acyltransferase (butanoyl-CoA) (r), EC 2.3.1.9
   Acetyl-CoA + Butanoyl-CoA <-> 3-Oxohexanoyl-CoA + CoA  (cytosol)
   Genes: WP_046306402.1

4. 3-hydroxyacyl-CoA dehydrogenase (3-oxohexanoyl-CoA), EC 1.1.1.35
   3-Oxohexanoyl-CoA + H+ + NADH <-> (S)-3-Hydroxyhexanoyl-CoA + NAD+  (cytosol)

5. 3-hydroxyacyl-CoA dehydratase (3-hydroxyhexanoyl-CoA), EC 4.2.1.74
   (S)-3-Hydroxyhexanoyl-CoA <-> H2O + Trans-Hex-2-enoyl-CoA  (cytosol)

6. Acyl-CoA dehydrogenase (hexanoyl-CoA), EC 1.3.99.3
   FAD + Hexanoyl-CoA (n-C6:0CoA) <-> FADH2 + Trans-Hex-2-enoyl-CoA  (cytosol)

7. Acetyl-CoA C-acyltransferase (hexanoyl-CoA) (r), EC 2.3.1.9
   Acetyl-CoA + Hexanoyl-CoA (n-C6:0CoA) <-> 3-Oxooctanoyl-CoA + CoA  (cytosol)
   Genes: WP_046306402.1

8. 3-hydroxyacyl-CoA dehydrogenase (3-oxooctanoyl-CoA), EC 1.1.1.35
   3-Oxooctanoyl-CoA + H+ + NADH <-> (S)-3-Hydroxyoctanoyl-CoA + NAD+  (cytosol)

9. 3-hydroxyacyl-CoA dehydratase (3-hydroxyoctanoyl-CoA), EC 4.2.1.74
   (S)-3-Hydroxyoctanoyl-CoA <-> H2O + Trans-Oct-2-enoyl-CoA  (cytosol)

10. Acyl-CoA dehydrogenase (octanoyl-CoA), EC 1.3.99.3
   FAD + Octanoyl-CoA (n-C8:0CoA) <-> FADH2 + Trans-Oct-2-enoyl-CoA  (cytosol)

11. Acetyl-CoA C-acyltransferase (octanoyl-CoA) (r), EC 2.3.1.9
   Acetyl-CoA + Octanoyl-CoA (n-C8:0CoA) <-> 3-Oxodecanoyl-CoA + CoA  (cytosol)
   Genes: WP_046306402.1

12. 3-hydroxyacyl-CoA dehydrogenase (3-oxodecanoyl-CoA), EC 1.1.1.35
   3-Oxodecanoyl-CoA + H+ + NADH <-> (S)-3-Hydroxydecanoyl-CoA + NAD+  (cytosol)

13. 3-hydroxyacyl-CoA dehydratase (3-hydroxydecanoyl-CoA), EC 4.2.1.74
   (S)-3-Hydroxydecanoyl-CoA <-> Trans-Dec-2-enoyl-CoA + H2O  (cytosol)

14. Acyl-CoA dehydrogenase (decanoyl-CoA), EC 1.3.99.3
   Decanoyl-CoA (n-C10:0CoA) + FAD <-> Trans-Dec-2-enoyl-CoA + FADH2  (cytosol)

15. Acetyl-CoA C-acyltransferase (dodecanoyl-CoA) (r), EC 2.3.1.9
   Acetyl-CoA + Dodecanoyl-CoA (n-C12:0CoA) <-> 3-Oxotetradecanoyl-CoA + CoA  (cytosol)
   Genes: WP_046306402.1

16. 3-hydroxyacyl-CoA dehydrogenase (3-oxotetradecanoyl-CoA), EC 1.1.1.35
   3-Oxotetradecanoyl-CoA + H+ + NADH <-> (S)-3-Hydroxytetradecanoyl-CoA + NAD+  (cytosol)

17. 3-hydroxyacyl-CoA dehydratase (3-hydroxytetradecanoyl-CoA), EC 4.2.1.74
   (S)-3-Hydroxytetradecanoyl-CoA <-> H2O + Trans-Tetradec-2-enoyl-CoA  (cytosol)

18. 3-cis-2-trans-enoyl-CoA isomerase, EC 5.3.3.8
   Tetradecenoyl-CoA (n-C14:1CoA) <-> Trans-Tetradec-2-enoyl-CoA  (cytosol)

19. Acetyl-CoA C-acyltransferase (tetradecanoyl-CoA) (r), EC 2.3.1.9
   Acetyl-CoA + Tetradecanoyl-CoA (n-C14:0CoA) <-> 3-Oxohexadecanoyl-CoA + CoA  (cytosol)
   Genes: WP_046306402.1

20. Acetyl-CoA acyltransferase (hexadecanoyl-CoA), (r)
   3-Oxooctadecanoyl-CoA + CoA <-> Acetyl-CoA + Palmitoyl-CoA (n-C16:0CoA)  (cytosol)
   Genes: WP_046306402.1

21. Acyl-CoA dehydrogenase (dodecanoyl-CoA), EC 1.3.99.3
   Dodecanoyl-CoA (n-C12:0CoA) + FAD -> Trans-Dodec-2-enoyl-CoA + FADH2  (cytosol)

22. 3-hydroxyacyl-CoA dehydratase (3-hydroxydodecanoyl-CoA), EC 4.2.1.74
   (S)-3-Hydroxydodecanoyl-CoA <-> Trans-Dodec-2-enoyl-CoA + H2O  (cytosol)

23. Acyl-CoA dehydrogenase (octadecanoyl-CoA)
   FAD + Stearoyl-CoA (n-C18:0CoA) <-> FADH2 + Trans-Octadec-2-enoyl-CoA  (cytosol)

24. 3-hydroxyacyl-CoA dehydratase (3-hydroxyoctadecanoyl-CoA), EC 4.2.1.134
   (S)-3-Hydroxyoctadecanoyl-CoA <-> H2O + Trans-Octadec-2-enoyl-CoA  (cytosol)

25. 3-hydroxyacyl-CoA dehydrogenase (3-oxododecanoyl-CoA), EC 1.1.1.35
   3-Oxododecanoyl-CoA + H+ + NADH <-> (S)-3-Hydroxydodecanoyl-CoA + NAD+  (cytosol)

26. 3-hydroxyacyl-CoA dehydrogenase (3-oxooctadecanoyl-CoA), peroxisomal, EC 1.1.1.35
   3-Oxooctadecanoyl-CoA + H+ + NADH <-> (S)-3-Hydroxyoctadecanoyl-CoA + NAD+  (cytosol)

Subsystem: Membrane Lipid Metabolism